A KEGG organism pathway
Organism: Sphingomonas changnyeongensis (Prokaryotes > Bacteria > Alphaproteobacteria > Sphingomonas)
Derived from the reference map by orthology, which does not show that the pathway is active here.

Reaction sequence 1:
Step 1: Cob(II)yrinate a,c diamide => Adenosyl cobyrinate a,c diamide. 2 ATP + 2 Cob(II)yrinate a,c diamide + [Reduced NADPH---hemoprotein reductase] <=> 2 Triphosphate + 2 Adenosyl cobyrinate a,c diamide + [Oxidized NADPH---hemoprotein reductase] (R12184, EC 2.5.1.17). Catalysed by cob(I)alamin adenosyltransferase: GVO57_00770; cob(I)alamin adenosyltransferase: cobO (GVO57_08105).
Step 2: Adenosyl cobyrinate a,c diamide => Adenosyl cobyrinate hexaamide. Adenosyl cobyrinate a,c diamide + 4 L-Glutamine + 4 ATP + 4 H2O <=> Adenosyl cobyrinate hexaamide + 4 L-Glutamate + 4 Orthophosphate + 4 ADP (R05225, EC 6.3.5.10). Catalysed by adenosylcobyric acid synthase: GVO57_08080.
Step 3: Adenosyl cobyrinate hexaamide => Adenosyl cobinamide. ATP + Adenosyl cobyrinate hexaamide + (R)-1-Aminopropan-2-ol <=> ADP + Orthophosphate + Adenosyl cobinamide (R07302, EC 6.3.1.10). Catalysed by adenosylcobinamide-phosphate synthase: cobD (GVO57_08075).
Step 4: Adenosyl cobinamide => Adenosyl cobinamide phosphate. Adenosyl cobinamide + ATP <=> Adenosyl cobinamide phosphate + ADP (R05221, EC 2.7.1.156). Catalysed by adenosylcobinamide kinase / adenosylcobinamide-phosphate guanylyltransferase: cobU (GVO57_13070). Alternatively: Adenosyl cobinamide + GTP <=> Adenosyl cobinamide phosphate + GDP (R06558, EC 2.7.1.156). Catalysed by adenosylcobinamide kinase / adenosylcobinamide-phosphate guanylyltransferase: cobU.
- Alternative to steps 3-4: Adenosyl cobyrinate hexaamide => Adenosyl cobinamide phosphate. Adenosyl cobyrinate hexaamide + D-1-Aminopropan-2-ol O-phosphate + ATP <=> Adenosyl cobinamide phosphate + ADP + Orthophosphate (R06529, EC 6.3.1.10). Catalysed by adenosylcobinamide-phosphate synthase: cobD.
Step 5: Adenosyl cobinamide phosphate => Adenosine-GDP-cobinamide. Adenosyl cobinamide phosphate + GTP <=> Adenosine-GDP-cobinamide + Diphosphate (R05222, EC 2.7.7.62). Catalysed by adenosylcobinamide kinase / adenosylcobinamide-phosphate guanylyltransferase: cobU.
Step 6: New starting compound: Dimethylbenzimidazole => N1-(5-Phospho-alpha-D-ribosyl)-5,6-dimethylbenzimidazole. Nicotinate D-ribonucleotide + Dimethylbenzimidazole <=> Nicotinate + N1-(5-Phospho-alpha-D-ribosyl)-5,6-dimethylbenzimidazole + H+ (R04148, EC 2.4.2.21). Catalysed by nicotinate-nucleotide--dimethylbenzimidazole phosphoribosyltransferase: cobT (GVO57_13085).
Step 7: N1-(5-Phospho-alpha-D-ribosyl)-5,6-dimethylbenzimidazole => alpha-Ribazole. N1-(5-Phospho-alpha-D-ribosyl)-5,6-dimethylbenzimidazole + H2O <=> alpha-Ribazole + Orthophosphate (R04594, EC 3.1.3.73). Catalysed by alpha-ribazole phosphatase: GVO57_13075.
Step 8: Adenosine-GDP-cobinamide + alpha-Ribazole => Cobamide coenzyme. Cobamide coenzyme + GMP <=> Adenosine-GDP-cobinamide + alpha-Ribazole (R05223, EC 2.7.8.26). Catalysed by adenosylcobinamide-GDP ribazoletransferase: cobS (GVO57_13080).

Reaction sequence 2 (genes listed for only part of it):
Step 1: GTP => Formamidopyrimidine nucleoside triphosphate. GTP + H2O <=> Formamidopyrimidine nucleoside triphosphate (R00428, EC 3.5.4.16). Catalysed by GTP cyclohydrolase IA: folE (GVO57_06915).
Step 2: Formamidopyrimidine nucleoside triphosphate => 2,5-Diaminopyrimidine nucleoside triphosphate. Formamidopyrimidine nucleoside triphosphate + H2O <=> 2,5-Diaminopyrimidine nucleoside triphosphate + Formate (R05046, EC 3.5.4.16). Catalysed by GTP cyclohydrolase IA: folE.
Step 3: 2,5-Diaminopyrimidine nucleoside triphosphate <=> 2,5-Diamino-6-(5'-triphosphoryl-3',4'-trihydroxy-2'-oxopentyl)-amino-4-oxopyrimidine (R05048, EC 3.5.4.16). Catalysed by GTP cyclohydrolase IA: folE.
Step 4: 2,5-Diamino-6-(5'-triphosphoryl-3',4'-trihydroxy-2'-oxopentyl)-amino-4-oxopyrimidine => 7,8-Dihydroneopterin 3'-triphosphate. 7,8-Dihydroneopterin 3'-triphosphate + H2O <=> 2,5-Diamino-6-(5'-triphosphoryl-3',4'-trihydroxy-2'-oxopentyl)-amino-4-oxopyrimidine (R04639, EC 3.5.4.16). Catalysed by GTP cyclohydrolase IA: folE.
Step 5: 7,8-Dihydroneopterin 3'-triphosphate => Dihydroneopterin phosphate. Reaction R04638. No gene is listed for this step.
Step 6: Dihydroneopterin phosphate => 7,8-Dihydroneopterin. Reaction R04621. No gene is listed for this step.
- Alternative to steps 5-6: 7,8-Dihydroneopterin 3'-triphosphate => 7,8-Dihydroneopterin. 7,8-Dihydroneopterin 3'-triphosphate + 3 H2O <=> 7,8-Dihydroneopterin + 3 Orthophosphate (R04620, EC 3.1.3.1). Catalysed by alkaline phosphatase D: GVO57_05340.
Step 7: 7,8-Dihydroneopterin => 6-(Hydroxymethyl)-7,8-dihydropterin. 7,8-Dihydroneopterin <=> Glycolaldehyde + 6-(Hydroxymethyl)-7,8-dihydropterin (R03504, EC 4.1.2.25). Catalysed by 7,8-dihydroneopterin aldolase/epimerase/oxygenase: GVO57_00035.
Step 8: 6-(Hydroxymethyl)-7,8-dihydropterin => 6-Hydroxymethyl-7,8-dihydropterin diphosphate. ATP + 6-(Hydroxymethyl)-7,8-dihydropterin <=> AMP + 6-Hydroxymethyl-7,8-dihydropterin diphosphate (R03503, EC 2.7.6.3). Catalysed by 2-amino-4-hydroxy-6-hydroxymethyldihydropteridine diphosphokinase: folK (GVO57_08725).
Step 9: From the product of step 7: 6-(Hydroxymethyl)-7,8-dihydropterin => Dihydropteroate. 6-(Hydroxymethyl)-7,8-dihydropterin + 4-Aminobenzoate <=> Dihydropteroate + H2O (R03066, EC 2.5.1.15). Catalysed by dihydropteroate synthase: folP (GVO57_10180).
Step 10: From the product of step 8: 6-Hydroxymethyl-7,8-dihydropterin diphosphate => Dihydropteroate. 6-Hydroxymethyl-7,8-dihydropterin diphosphate + 4-Aminobenzoate <=> Diphosphate + Dihydropteroate (R03067, EC 2.5.1.15). Catalysed by dihydropteroate synthase: folP.
Step 11: Dihydropteroate => Dihydrofolate. ATP + Dihydropteroate + L-Glutamate <=> ADP + Orthophosphate + Dihydrofolate (R02237, EC 6.3.2.12, 6.3.2.17). Catalysed by dihydrofolate synthase / folylpolyglutamate synthase: GVO57_12595.
Step 12: Dihydrofolate <=> Tetrahydrofolate. Tetrahydrofolate + NAD+ <=> Dihydrofolate + NADH + H+ (R00936, EC 1.5.1.3). Catalysed by dihydrofolate reductase: GVO57_06825. Alternatively: Tetrahydrofolate + NADP+ <=> Dihydrofolate + NADPH + H+ (R00939, EC 1.5.1.3). Catalysed by dihydrofolate reductase: GVO57_06825.

Reaction sequence 3:
Step 1: L-Aspartate => Iminoaspartate. L-Aspartate + Oxygen <=> Iminoaspartate + Hydrogen peroxide (R00481, EC 1.4.3.16). Catalysed by L-aspartate oxidase: nadB (GVO57_03905).
Step 2: Iminoaspartate => Quinolinate. Quinolinate + 2 H2O + Orthophosphate <=> Iminoaspartate + Glycerone phosphate (R04292, EC 2.5.1.72). Catalysed by quinolinate synthase: nadA (GVO57_11405).
Step 3: Quinolinate => Nicotinate D-ribonucleotide. Nicotinate D-ribonucleotide + Diphosphate + CO2 <=> Quinolinate + 5-Phospho-alpha-D-ribose 1-diphosphate (R03348, EC 2.4.2.19). Catalysed by nicotinate-nucleotide pyrophosphorylase (carboxylating): nadC (GVO57_11400).
Step 4: Nicotinate D-ribonucleotide => Deamino-NAD+. ATP + Nicotinate D-ribonucleotide <=> Diphosphate + Deamino-NAD+ (R03005, EC 2.7.7.18). Catalysed by nicotinate-nucleotide adenylyltransferase: GVO57_01095.
Step 5: Deamino-NAD+ => NAD+. ATP + Deamino-NAD+ + Ammonia <=> AMP + Diphosphate + NAD+ (R00189, EC 6.3.1.5). Catalysed by NAD+ synthase: GVO57_04200.

Reaction sequence 4:
Step 1: GTP => (8S)-3',8-Cyclo-7,8-dihydroguanosine 5'-triphosphate. GTP + S-Adenosyl-L-methionine + Reduced acceptor <=> (8S)-3',8-Cyclo-7,8-dihydroguanosine 5'-triphosphate + 5'-Deoxyadenosine + L-Methionine + Acceptor (R09394, EC 4.1.99.22). Catalysed by GTP 3',8-cyclase: moaA (GVO57_09795).
Step 2: (8S)-3',8-Cyclo-7,8-dihydroguanosine 5'-triphosphate => Precursor Z. (8S)-3',8-Cyclo-7,8-dihydroguanosine 5'-triphosphate + H2O <=> Precursor Z + Diphosphate (R11372, EC 4.6.1.17). Catalysed by cyclic pyranopterin monophosphate synthase: moaC (GVO57_11345).
Step 3: Precursor Z => Molybdopterin. Precursor Z + 2 Thiocarboxy-[sulfur-carrier protein] <=> Molybdopterin + 2 Sulfur-carrier protein (R09395, EC 2.8.1.12). Catalysed by molybdopterin synthase catalytic subunit: GVO57_12910.
Step 4: Molybdopterin => Adenylated molybdopterin. ATP + Molybdopterin <=> Diphosphate + Adenylated molybdopterin (R09726, EC 2.7.7.75). Catalysed by molybdopterin adenylyltransferase: moaB (GVO57_08135).
Step 5: Adenylated molybdopterin => Molybdoenzyme molybdenum cofactor. Adenylated molybdopterin + Molybdate <=> Molybdoenzyme molybdenum cofactor + AMP + H2O (R09735, EC 2.10.1.1). Catalysed by molybdopterin molybdotransferase: GVO57_11350.

Reaction sequence 5:
Step 1: IMP => N6-(1,2-Dicarboxyethyl)-AMP. GTP + IMP + L-Aspartate <=> GDP + Orthophosphate + N6-(1,2-Dicarboxyethyl)-AMP (R01135, EC 6.3.4.4). Catalysed by adenylosuccinate synthase: GVO57_02755.
Step 2: N6-(1,2-Dicarboxyethyl)-AMP => AMP. N6-(1,2-Dicarboxyethyl)-AMP <=> Fumarate + AMP (R01083, EC 4.3.2.2). Catalysed by adenylosuccinate lyase: GVO57_11285.
Step 3: AMP => ADP. ATP + AMP <=> 2 ADP (R00127, EC 2.7.4.3). Catalysed by adenylate kinase: GVO57_00175.
Step 4: ADP => ATP. ATP + NDP <=> ADP + Nucleoside triphosphate (R00331, EC 2.7.4.6). Catalysed by nucleoside-diphosphate kinase: GVO57_12670.

Reaction sequence 6:
Step 1: Tetrahydrofolate => 5,10-Methylenetetrahydrofolate. 5,10-Methylenetetrahydrofolate + Glycine + H2O <=> Tetrahydrofolate + L-Serine (R00945, EC 2.1.2.1). Catalysed by glycine hydroxymethyltransferase: GVO57_12040.
Step 2: 5,10-Methylenetetrahydrofolate <=> 5,10-Methenyltetrahydrofolate. 5,10-Methylenetetrahydrofolate + NADP+ <=> 5,10-Methenyltetrahydrofolate + NADPH (R01220, EC 1.5.1.5). Catalysed by methylenetetrahydrofolate dehydrogenase (NADP+) / methenyltetrahydrofolate cyclohydrolase: folD (GVO57_04675).
Step 3: 5,10-Methenyltetrahydrofolate <=> 10-Formyltetrahydrofolate. 5,10-Methenyltetrahydrofolate + H2O <=> 10-Formyltetrahydrofolate + H+ (R01655, EC 3.5.4.9). Catalysed by methylenetetrahydrofolate dehydrogenase (NADP+) / methenyltetrahydrofolate cyclohydrolase: folD.
Step 4: 10-Formyltetrahydrofolate => Tetrahydrofolate. Tetrahydrofolate + Formate + ATP <=> ADP + Orthophosphate + 10-Formyltetrahydrofolate (R00943, EC 6.3.4.3). Catalysed by formate--tetrahydrofolate ligase: GVO57_10630.

Reaction sequence 7:
Step 1: Octanoyl-[acp] => [Lipoyl-carrier protein E2]-N6-octanoyl-L-lysine. Octanoyl-[acp] + Lipoyl-carrier protein E2 <=> [Lipoyl-carrier protein E2]-N6-octanoyl-L-lysine + Acyl-carrier protein (R12427, EC 2.3.1.181). Catalysed by lipoyl(octanoyl) transferase: lipB (GVO57_00460).
Step 2: [Lipoyl-carrier protein E2]-N6-octanoyl-L-lysine => Enzyme N6-(dihydrolipoyl)lysine. [Lipoyl-carrier protein E2]-N6-octanoyl-L-lysine + [Fe-S] cluster scaffold protein carrying a [4Fe-4S]2+ cluster + 2 S-Adenosyl-L-methionine + 2 Reduced [2Fe-2S] ferredoxin + 8 H+ <=> Enzyme N6-(dihydrolipoyl)lysine + [Fe-S] cluster scaffold protein + 2 Hydrogen sulfide + 4 Fe2+ + 2 L-Methionine + 2 5'-Deoxyadenosine + 2 Oxidized [2Fe-2S] ferredoxin (R12423, EC 2.8.1.8). Catalysed by lipoyl synthase: lipA (GVO57_10685).
Step 3: From the substrate of step 1: Octanoyl-[acp] => [Glycine cleavage system H]-N6-octanoyl-L-lysine. Octanoyl-[acp] + Glycine cleavage system H <=> [Glycine cleavage system H]-N6-octanoyl-L-lysine + Acyl-carrier protein (R12428, EC 2.3.1.181). Catalysed by lipoyl(octanoyl) transferase: lipB.
Step 4: [Glycine cleavage system H]-N6-octanoyl-L-lysine => Dihydrolipoylprotein. [Glycine cleavage system H]-N6-octanoyl-L-lysine + [Fe-S] cluster scaffold protein carrying a [4Fe-4S]2+ cluster + 2 S-Adenosyl-L-methionine + 2 Reduced [2Fe-2S] ferredoxin + 8 H+ <=> Dihydrolipoylprotein + [Fe-S] cluster scaffold protein + 2 Hydrogen sulfide + 4 Fe2+ + 2 L-Methionine + 2 5'-Deoxyadenosine + 2 Oxidized [2Fe-2S] ferredoxin (R12424, EC 2.8.1.8). Catalysed by lipoyl synthase: lipA.

Reaction sequence 8:
Step 1: L-Glutamate => gamma-L-Glutamyl-L-cysteine. ATP + L-Glutamate + L-Cysteine <=> ADP + Orthophosphate + gamma-L-Glutamyl-L-cysteine (R00894, EC 6.3.2.2). Catalysed by glutamate---cysteine ligase: GVO57_01370.
Step 2: gamma-L-Glutamyl-L-cysteine => Glutathione. ATP + gamma-L-Glutamyl-L-cysteine + Glycine <=> ADP + Orthophosphate + Glutathione (R00497, EC 6.3.2.3). Catalysed by glutathione synthase: gshB (GVO57_05085).

Reaction sequence 9 (genes listed for only part of it):
Step 1: L-Glutamate => L-Glutamyl-tRNA(Glu). tRNA(Glu) + L-Glutamate + ATP <=> L-Glutamyl-tRNA(Glu) + Diphosphate + AMP (R05578, EC 6.1.1.17). Catalysed by glutamyl-tRNA synthetase: GVO57_04205, GVO57_11365.
Step 2: L-Glutamyl-tRNA(Glu) => (S)-4-Amino-5-oxopentanoate. Reaction R04109. No gene is listed for this step.
Step 3: (S)-4-Amino-5-oxopentanoate => 5-Aminolevulinate. Reaction R02272. No gene is listed for this step.
Step 4: 5-Aminolevulinate => Porphobilinogen. 2 5-Aminolevulinate <=> Porphobilinogen + 2 H2O (R00036, EC 4.2.1.24). Catalysed by porphobilinogen synthase: hemB (GVO57_12110).
Step 5: Porphobilinogen => Hydroxymethylbilane. 4 Porphobilinogen + H2O <=> Hydroxymethylbilane + 4 Ammonia (R00084, EC 2.5.1.61). Catalysed by hydroxymethylbilane synthase: hemC (GVO57_04345).
Step 6: Hydroxymethylbilane => Uroporphyrinogen III. Hydroxymethylbilane <=> Uroporphyrinogen III + H2O (R03165, EC 4.2.1.75). Catalysed by uroporphyrinogen-III synthase: GVO57_04340.
Step 7: Uroporphyrinogen III => Coproporphyrinogen III. Uroporphyrinogen III <=> Coproporphyrinogen III + 4 CO2 (R03197, EC 4.1.1.37). Catalysed by uroporphyrinogen decarboxylase: GVO57_03390.
Step 8: Coproporphyrinogen III => Protoporphyrinogen IX. Coproporphyrinogen III + 2 S-Adenosyl-L-methionine <=> Protoporphyrinogen IX + 2 CO2 + 2 L-Methionine + 2 5'-Deoxyadenosine (R06895, EC 1.3.98.3). Catalysed by oxygen-independent coproporphyrinogen III oxidase: hemN (GVO57_10585).
Step 9: Protoporphyrinogen IX => Protoporphyrin. Protoporphyrinogen IX + 3 Acceptor <=> Protoporphyrin + 3 Reduced acceptor (R12605, EC 1.3.99.-). Catalysed by protoporphyrinogen IX oxidase: GVO57_03385.
Step 10: Protoporphyrin => Heme. Protoporphyrin + Fe2+ <=> Heme + 2 H+ (R00310, EC 4.98.1.1). Catalysed by protoporphyrin/coproporphyrin ferrochelatase: GVO57_09885.

Reaction sequence 10 (genes listed for only part of it):
Step 1: Malonyl-[acyl-carrier protein] => Malonyl-[acp] methyl ester. Reaction R09543. No gene is listed for this step.
Step 2: Malonyl-[acp] methyl ester => 3-Ketoglutaryl-[acp] methyl ester. Malonyl-[acp] methyl ester + Malonyl-[acyl-carrier protein] <=> 3-Ketoglutaryl-[acp] methyl ester + CO2 + Acyl-carrier protein (R10115, EC 2.3.1.179). Catalysed by 3-oxoacyl-[acyl-carrier-protein] synthase II: fabF (GVO57_00410).
Step 3: 3-Ketoglutaryl-[acp] methyl ester => 3-Hydroxyglutaryl-[acp] methyl ester. 3-Ketoglutaryl-[acp] methyl ester + NADPH + H+ <=> 3-Hydroxyglutaryl-[acp] methyl ester + NADP+ (R10116, EC 1.1.1.100). Catalysed by 3-oxoacyl-[acyl-carrier protein] reductase: fabG (GVO57_06940), GVO57_13460.
Step 4: 3-Hydroxyglutaryl-[acp] methyl ester => Enoylglutaryl-[acp] methyl ester. 3-Hydroxyglutaryl-[acp] methyl ester <=> Enoylglutaryl-[acp] methyl ester + H2O (R10117, EC 4.2.1.59). Catalysed by 3-hydroxyacyl-[acyl-carrier-protein] dehydratase: fabZ (GVO57_10700).
Step 5: Enoylglutaryl-[acp] methyl ester => Glutaryl-[acp] methyl ester. Enoylglutaryl-[acp] methyl ester + NADPH + H+ <=> Glutaryl-[acp] methyl ester + NADP+ (R10118, EC 1.3.1.10). Catalysed by enoyl-[acyl-carrier protein] reductase I: fabI (GVO57_02795).
Step 6: Glutaryl-[acp] methyl ester => 3-Ketopimeloyl-[acp] methyl ester. Glutaryl-[acp] methyl ester + Malonyl-[acyl-carrier protein] <=> 3-Ketopimeloyl-[acp] methyl ester + CO2 + Acyl-carrier protein (R10119, EC 2.3.1.179). Catalysed by 3-oxoacyl-[acyl-carrier-protein] synthase II: fabF.
Step 7: 3-Ketopimeloyl-[acp] methyl ester => 3-Hydroxypimeloyl-[acp] methyl ester. 3-Ketopimeloyl-[acp] methyl ester + NADPH + H+ <=> 3-Hydroxypimeloyl-[acp] methyl ester + NADP+ (R10120, EC 1.1.1.100). Catalysed by 3-oxoacyl-[acyl-carrier protein] reductase: fabG, GVO57_13460.
Step 8: 3-Hydroxypimeloyl-[acp] methyl ester => Enoylpimeloyl-[acp] methyl ester. 3-Hydroxypimeloyl-[acp] methyl ester <=> Enoylpimeloyl-[acp] methyl ester + H2O (R10121, EC 4.2.1.59). Catalysed by 3-hydroxyacyl-[acyl-carrier-protein] dehydratase: fabZ.
Step 9: Enoylpimeloyl-[acp] methyl ester => Pimeloyl-[acyl-carrier protein] methyl ester. Enoylpimeloyl-[acp] methyl ester + NADPH + H+ <=> Pimeloyl-[acyl-carrier protein] methyl ester + NADP+ (R10122, EC 1.3.1.10). Catalysed by enoyl-[acyl-carrier protein] reductase I: fabI.
Step 10: Pimeloyl-[acyl-carrier protein] methyl ester => Pimeloyl-[acyl-carrier protein]. Reaction R09725. No gene is listed for this step.

Reaction sequence 11 (genes listed for only part of it):
Step 1: L-Glutamyl-tRNA(Glu) => (S)-4-Amino-5-oxopentanoate. Reaction R04109. No gene is listed for this step.
Step 2: (S)-4-Amino-5-oxopentanoate => 5-Aminolevulinate. Reaction R02272. No gene is listed for this step.
Step 3: 5-Aminolevulinate => Porphobilinogen. Reaction R00036 (hemB), as in step 4 of reaction sequence 9.
Step 4: Porphobilinogen => Hydroxymethylbilane. Reaction R00084 (hemC), as in step 5 of reaction sequence 9.
Step 5: Hydroxymethylbilane => Uroporphyrinogen III. Reaction R03165 (GVO57_04340), as in step 6 of reaction sequence 9.
Step 6: Uroporphyrinogen III => Precorrin 2. 2 S-Adenosyl-L-methionine + Uroporphyrinogen III <=> 2 S-Adenosyl-L-homocysteine + Precorrin 2 (R03194, EC 2.1.1.107). Catalysed by uroporphyrin-III C-methyltransferase / precorrin-2 dehydrogenase / sirohydrochlorin ferrochelatase: GVO57_05145; uroporphyrin-III C-methyltransferase: cobA (GVO57_08760).
Step 7: Precorrin 2 => Sirohydrochlorin. Precorrin 2 + NAD+ <=> Sirohydrochlorin + NADH + H+ (R03947, EC 1.3.1.76). Catalysed by uroporphyrin-III C-methyltransferase / precorrin-2 dehydrogenase / sirohydrochlorin ferrochelatase: GVO57_05145.
Step 8: Sirohydrochlorin => Siroheme. Siroheme + 2 H+ <=> Fe2+ + Sirohydrochlorin (R02864, EC 4.99.1.4). Catalysed by uroporphyrin-III C-methyltransferase / precorrin-2 dehydrogenase / sirohydrochlorin ferrochelatase: GVO57_05145.

Reaction sequence 12 (genes listed for only part of it):
Step 1: Glycine + NAD+ => ADP-5-ethyl-4-methylthiazole-2-carboxylate. Reaction R12026. No gene is listed for this step.
Step 2: ADP-5-ethyl-4-methylthiazole-2-carboxylate => 2-(2-Carboxy-4-methylthiazol-5-yl)ethyl phosphate. Reaction R10711. No gene is listed for this step.
Step 3: New starting compound: Aminoimidazole ribotide => 4-Amino-2-methyl-5-(phosphooxymethyl)pyrimidine. Aminoimidazole ribotide + S-Adenosyl-L-methionine <=> 4-Amino-2-methyl-5-(phosphooxymethyl)pyrimidine + 5'-Deoxyadenosine + L-Methionine + Formate + CO (R03472, EC 4.1.99.17). Catalysed by phosphomethylpyrimidine synthase: thiC (GVO57_02575).
Step 4: 4-Amino-2-methyl-5-(phosphooxymethyl)pyrimidine => 4-Amino-5-hydroxymethyl-2-methylpyrimidine diphosphate. ATP + 4-Amino-2-methyl-5-(phosphooxymethyl)pyrimidine <=> ADP + 4-Amino-5-hydroxymethyl-2-methylpyrimidine diphosphate (R04509, EC 2.7.4.7). Catalysed by hydroxymethylpyrimidine/phosphomethylpyrimidine kinase: thiD (GVO57_10165).
Step 5: 4-Amino-5-hydroxymethyl-2-methylpyrimidine diphosphate + 2-(2-Carboxy-4-methylthiazol-5-yl)ethyl phosphate => Thiamin monophosphate. 4-Amino-5-hydroxymethyl-2-methylpyrimidine diphosphate + 2-(2-Carboxy-4-methylthiazol-5-yl)ethyl phosphate <=> Thiamin monophosphate + Diphosphate + CO2 (R10712, EC 2.5.1.3). Catalysed by thiamine-phosphate pyrophosphorylase: GVO57_03310, GVO57_06990.
Step 6: Thiamin monophosphate => Thiamin diphosphate. ATP + Thiamin monophosphate <=> ADP + Thiamin diphosphate (R00617, EC 2.7.4.16). Catalysed by thiamine-monophosphate kinase: thiL (GVO57_02435).

Reaction sequence 13 (genes listed for only part of it):
Step 1: UMP <=> UDP. ATP + UMP <=> ADP + UDP (R00158, EC 2.7.4.22). Catalysed by uridylate kinase: GVO57_10740.
Step 2: UDP <=> UTP. ATP + UDP <=> ADP + UTP (R00156, EC 2.7.4.6). Catalysed by nucleoside-diphosphate kinase: GVO57_12670.
Step 3: UTP => CTP. Reaction R00571 or R00573. No gene is listed for this step.
Step 4: CTP <=> CDP. ATP + CDP <=> ADP + CTP (R00570, EC 2.7.4.6). Catalysed by nucleoside-diphosphate kinase: GVO57_12670.

Reaction sequence 14 (genes listed for only part of it):
Step 1: L-Valine <=> 3-Methyl-2-oxobutanoic acid. L-Valine + 2-Oxoglutarate <=> 3-Methyl-2-oxobutanoic acid + L-Glutamate (R01214, EC 2.6.1.42). Catalysed by branched-chain amino acid aminotransferase: GVO57_12300.
Step 2: 3-Methyl-2-oxobutanoic acid => 2-Dehydropantoate. 5,10-Methylenetetrahydrofolate + 3-Methyl-2-oxobutanoic acid + H2O <=> Tetrahydrofolate + 2-Dehydropantoate (R01226, EC 2.1.2.11). Catalysed by 3-methyl-2-oxobutanoate hydroxymethyltransferase: panB (GVO57_07780).
Step 3: 2-Dehydropantoate => (R)-Pantoate. Reaction R02472. No gene is listed for this step.
Step 4: New starting compound: L-Aspartate => beta-Alanine. Reaction R00489. No gene is listed for this step.
Step 5: (R)-Pantoate + beta-Alanine => Pantothenate. ATP + (R)-Pantoate + beta-Alanine <=> AMP + Diphosphate + Pantothenate (R02473, EC 6.3.2.1). Catalysed by pantoate--beta-alanine ligase: GVO57_01235.

Reaction sequence 15 (genes listed for only part of it):
Step 1: Pantothenate => D-4'-Phosphopantothenate. ATP + Pantothenate <=> ADP + D-4'-Phosphopantothenate (R03018, EC 2.7.1.33). Catalysed by type III pantothenate kinase: GVO57_07095.
Step 2: D-4'-Phosphopantothenate => (R)-4'-Phosphopantothenoyl-L-cysteine. Reaction R04230 or R04231. No gene is listed for this step.
Step 3: (R)-4'-Phosphopantothenoyl-L-cysteine => Pantetheine 4'-phosphate. Reaction R03269. No gene is listed for this step.
Step 4: Pantetheine 4'-phosphate => Dephospho-CoA. ATP + Pantetheine 4'-phosphate <=> Diphosphate + Dephospho-CoA (R03035, EC 2.7.7.3). Catalysed by pantetheine-phosphate adenylyltransferase: coaD (GVO57_04835).
Step 5: Dephospho-CoA => CoA. ATP + Dephospho-CoA <=> ADP + CoA (R00130, EC 2.7.1.24). Catalysed by dephospho-CoA kinase: coaE (GVO57_03410).

Reaction sequence 16 (genes listed for only part of it):
Step 1: Pimeloyl-[acyl-carrier protein] => 8-Amino-7-oxononanoate. Pimeloyl-[acyl-carrier protein] + L-Alanine <=> 8-Amino-7-oxononanoate + Acyl-carrier protein + CO2 (R10124, EC 2.3.1.47). Catalysed by 8-amino-7-oxononanoate synthase: GVO57_05540.
Step 2: New starting compound: Pimeloyl-CoA => 8-Amino-7-oxononanoate. Pimeloyl-CoA + L-Alanine <=> 8-Amino-7-oxononanoate + CoA + CO2 (R03210, EC 2.3.1.47). Catalysed by 8-amino-7-oxononanoate synthase: GVO57_05540.
Step 3: 8-Amino-7-oxononanoate => 7,8-Diaminononanoate. Reaction R03231. No gene is listed for this step.
Step 4: 7,8-Diaminononanoate => Dethiobiotin. Reaction R03182. No gene is listed for this step.
Step 5: Dethiobiotin => Biotin. Dethiobiotin + Sulfur donor + 2 S-Adenosyl-L-methionine + 2 e- + 2 H+ <=> Biotin + 2 L-Methionine + 2 5'-Deoxyadenosine (R01078, EC 2.8.1.6). Catalysed by biotin synthase: bioB (GVO57_12180).

Further reactions:
- Hydrogenobyrinate a,c diamide => Cob(II)yrinate a,c diamide. Hydrogenobyrinate a,c diamide + Cobalt ion + ATP + H2O <=> Cob(II)yrinate a,c diamide + Orthophosphate + ADP + H+ (R05227, EC 6.6.1.2). Catalysed by cobaltochelatase CobS: cobS (GVO57_02485); cobaltochelatase CobT: cobT (GVO57_02490).
- GTP => 2,5-Diamino-6-(5-phospho-D-ribosylamino)pyrimidin-4(3H)-one. GTP + 4 H2O <=> Formate + 2,5-Diamino-6-(5-phospho-D-ribosylamino)pyrimidin-4(3H)-one + 2 Orthophosphate (R00425, EC 3.5.4.25). Catalysed by GTP cyclohydrolase II: ribA (GVO57_03295).
- 2,5-Diamino-6-(5-phospho-D-ribosylamino)pyrimidin-4(3H)-one => 5-Amino-6-(5'-phosphoribosylamino)uracil. 2,5-Diamino-6-(5-phospho-D-ribosylamino)pyrimidin-4(3H)-one + H2O <=> 5-Amino-6-(5'-phosphoribosylamino)uracil + Ammonia (R03459, EC 3.5.4.26). Catalysed by diaminohydroxyphosphoribosylaminopyrimidine deaminase / 5-amino-6-(5-phosphoribosylamino)uracil reductase: ribD (GVO57_06845).
- 5-Amino-6-(5'-phosphoribosylamino)uracil => 5-Amino-6-(5'-phospho-D-ribitylamino)uracil. 5-Amino-6-(5'-phospho-D-ribitylamino)uracil + NADP+ <=> 5-Amino-6-(5'-phosphoribosylamino)uracil + NADPH + H+ (R03458, EC 1.1.1.193). Catalysed by diaminohydroxyphosphoribosylaminopyrimidine deaminase / 5-amino-6-(5-phosphoribosylamino)uracil reductase: ribD.
- 5-Amino-6-(1-D-ribitylamino)uracil + L-3,4-Dihydroxybutan-2-one 4-phosphate => 6,7-Dimethyl-8-(D-ribityl)lumazine. 5-Amino-6-(1-D-ribitylamino)uracil + L-3,4-Dihydroxybutan-2-one 4-phosphate <=> 6,7-Dimethyl-8-(D-ribityl)lumazine + 2 H2O + Orthophosphate (R04457, EC 2.5.1.78). Catalysed by 6,7-dimethyl-8-ribityllumazine synthase: GVO57_06860.
- 6,7-Dimethyl-8-(D-ribityl)lumazine => Riboflavin. 2 6,7-Dimethyl-8-(D-ribityl)lumazine <=> Riboflavin + 5-Amino-6-(1-D-ribitylamino)uracil (R00066, EC 2.5.1.9). Catalysed by riboflavin synthase: GVO57_06850.
- Riboflavin => FMN. ATP + Riboflavin <=> ADP + FMN (R00549, EC 2.7.1.26). Catalysed by riboflavin kinase / FMN adenylyltransferase: GVO57_01925.
- FMN => FAD. ATP + FMN <=> Diphosphate + FAD (R00161, EC 2.7.7.2). Catalysed by riboflavin kinase / FMN adenylyltransferase: GVO57_01925.
- Demethylmenaquinol => Menaquinol. Demethylmenaquinol + S-Adenosyl-L-methionine <=> Menaquinol + S-Adenosyl-L-homocysteine (R09736, EC 2.1.1.163). Catalysed by demethylmenaquinone methyltransferase / 2-methoxy-6-polyprenyl-1,4-benzoquinol methylase: GVO57_08910.
- 4-Hydroxybenzoate + all-trans-Polyprenyl diphosphate => 4-Hydroxy-3-polyprenylbenzoate. all-trans-Polyprenyl diphosphate + 4-Hydroxybenzoate <=> 4-Hydroxy-3-polyprenylbenzoate + Diphosphate (R05000, EC 2.5.1.39). Catalysed by 4-hydroxybenzoate polyprenyltransferase: GVO57_01360.
- 2-Polyprenyl-6-methoxyphenol => 2-Methoxy-6-all-trans-polyprenyl-1,4-benzoquinol. 2-Polyprenyl-6-methoxyphenol + Oxygen <=> 2-Methoxy-6-all-trans-polyprenyl-1,4-benzoquinol + H2O (R12658, EC 1.14.13.-). Catalysed by 2-octaprenyl-6-methoxyphenol hydroxylase: GVO57_03260.
- 2-Methoxy-6-all-trans-polyprenyl-1,4-benzoquinol => 5-Methoxy-2-methyl-3-(all-trans-polyprenyl)benzene-1,4-diol. S-Adenosyl-L-methionine + 2-Methoxy-6-all-trans-polyprenyl-1,4-benzoquinol <=> S-Adenosyl-L-homocysteine + 5-Methoxy-2-methyl-3-(all-trans-polyprenyl)benzene-1,4-diol (R09737, EC 2.1.1.201). Catalysed by demethylmenaquinone methyltransferase / 2-methoxy-6-polyprenyl-1,4-benzoquinol methylase: GVO57_08910.
- 5-Methoxy-2-methyl-3-(all-trans-polyprenyl)benzene-1,4-diol => 3-Demethylubiquinol. 5-Methoxy-2-methyl-3-(all-trans-polyprenyl)benzene-1,4-diol + Reduced acceptor + Oxygen <=> 3-Demethylubiquinol + Acceptor + H2O (R12067, EC 1.14.99.60). Catalysed by 3-demethoxyubiquinol 3-hydroxylase: GVO57_01125.
- Coproporphyrin III => Fe-coproporphyrin III. Fe-coproporphyrin III + 2 H+ <=> Coproporphyrin III + Fe2+ (R11329, EC 4.99.1.9). Catalysed by protoporphyrin/coproporphyrin ferrochelatase: GVO57_09885.
- L-Tryptophan => L-Formylkynurenine. L-Tryptophan + Oxygen <=> L-Formylkynurenine (R00678, EC 1.13.11.11). Catalysed by tryptophan 2,3-dioxygenase: GVO57_05330.
- Glycine => 5-Aminolevulinate. Succinyl-CoA + Glycine <=> 5-Aminolevulinate + CoA + CO2 (R00830, EC 2.3.1.37). Catalysed by 5-aminolevulinate synthase: hemA (GVO57_11585), hemA (GVO57_11700).
- D-Glucose 1-phosphate => UDP-glucose. UTP + D-Glucose 1-phosphate <=> Diphosphate + UDP-glucose (R00289, EC 2.7.7.9). Catalysed by UTP--glucose-1-phosphate uridylyltransferase: GVO57_10085.
- UDP-glucose => UDP-glucuronate. UDP-glucose + H2O + 2 NAD+ <=> UDP-glucuronate + 2 NADH + 2 H+ (R00286, EC 1.1.1.22). Catalysed by UDPglucose 6-dehydrogenase: GVO57_01775.
- L-Gulonate => L-Gulono-1,4-lactone. L-Gulono-1,4-lactone + H2O <=> L-Gulonate (R02933, EC 3.1.1.17). Catalysed by gluconolactonase: GVO57_11470.
- 2-Oxo-3-hydroxy-4-phosphobutanoate <=> O-Phospho-4-hydroxy-L-threonine. O-Phospho-4-hydroxy-L-threonine + 2-Oxoglutarate <=> 2-Oxo-3-hydroxy-4-phosphobutanoate + L-Glutamate (R05085, EC 2.6.1.52). Catalysed by phosphoserine aminotransferase: GVO57_02775.
- 3-Amino-2-oxopropyl phosphate => Pyridoxine phosphate. 3-Amino-2-oxopropyl phosphate + 1-Deoxy-D-xylulose 5-phosphate <=> Pyridoxine phosphate + Orthophosphate + 2 H2O (R05838, EC 2.6.99.2). Catalysed by pyridoxine 5-phosphate synthase: GVO57_02685.
- Pyridoxine phosphate => Pyridoxal phosphate. Pyridoxine phosphate + Oxygen <=> Hydrogen peroxide + Pyridoxal phosphate (R00278, EC 1.4.3.5). Catalysed by pyridoxamine 5'-phosphate oxidase: pdxH (GVO57_02740), GVO57_07590.
- L-Glutamine => Carbamoyl phosphate. 2 ATP + L-Glutamine + HCO3- + H2O <=> 2 ADP + Orthophosphate + L-Glutamate + Carbamoyl phosphate (R00575, EC 6.3.5.5). Catalysed by carbamoyl-phosphate synthase large subunit: carB (GVO57_09575); carbamoyl-phosphate synthase small subunit: carA (GVO57_09570).
- Carbamoyl phosphate => N-Carbamoyl-L-aspartate. Carbamoyl phosphate + L-Aspartate <=> Orthophosphate + N-Carbamoyl-L-aspartate (R01397, EC 2.1.3.2). Catalysed by aspartate carbamoyltransferase catalytic subunit: GVO57_12435.
- N-Carbamoyl-L-aspartate => (S)-Dihydroorotate. (S)-Dihydroorotate + H2O <=> N-Carbamoyl-L-aspartate (R01993, EC 3.5.2.3). Catalysed by dihydroorotase: pyrC (GVO57_10805).
- (S)-Dihydroorotate => Orotate. (S)-Dihydroorotate + Quinone <=> Orotate + Hydroquinone (R01868, EC 1.3.5.2). Catalysed by dihydroorotate dehydrogenase: GVO57_02020.
- Orotate + 5-Phospho-alpha-D-ribose 1-diphosphate => Orotidine 5'-phosphate. Orotidine 5'-phosphate + Diphosphate <=> Orotate + 5-Phospho-alpha-D-ribose 1-diphosphate (R01870, EC 2.4.2.10). Catalysed by orotate phosphoribosyltransferase: GVO57_02680.
- 3-Aminopropanal => beta-Alanine. 3-Aminopropanal + NAD+ + H2O <=> beta-Alanine + NADH + H+ (R00904, EC 1.2.1.3). Catalysed by aldehyde dehydrogenase (NAD+): GVO57_08870.
- Chorismate => 4-Amino-4-deoxychorismate. Chorismate + L-Glutamine <=> 4-Amino-4-deoxychorismate + L-Glutamate (R01716, EC 2.6.1.85). Catalysed by para-aminobenzoate synthetase / 4-amino-4-deoxychorismate lyase: pabB (GVO57_01305).
- 4-Amino-4-deoxychorismate => 4-Aminobenzoate. 4-Amino-4-deoxychorismate <=> 4-Aminobenzoate + Pyruvate (R05553, EC 4.1.3.38). Catalysed by para-aminobenzoate synthetase / 4-amino-4-deoxychorismate lyase: pabB.
- Phylloquinone => Phylloquinol. Phylloquinone + NADH + H+ <=> Phylloquinol + NAD+ (R03816, EC 1.6.5.2). Catalysed by NAD(P)H dehydrogenase (quinone): wrbA (GVO57_11810); NAD(P)H dehydrogenase (quinone): GVO57_09920.
- Heme O => Heme A. Heme O + H2O + 2 Acceptor <=> Heme A + 2 Reduced acceptor (R07412, EC 1.17.99.9). Catalysed by heme a synthase: GVO57_09215.
- GTP => 7,8-Dihydroneopterin 3'-triphosphate. GTP + H2O <=> 7,8-Dihydroneopterin 3'-triphosphate + Formate (R00424, EC 3.5.4.16). Catalysed by GTP cyclohydrolase IA: folE.
- 4-Methyl-5-(2-phosphooxyethyl)thiazole + 4-Amino-5-hydroxymethyl-2-methylpyrimidine diphosphate => Thiamin monophosphate. 4-Amino-5-hydroxymethyl-2-methylpyrimidine diphosphate + 4-Methyl-5-(2-phosphooxyethyl)thiazole <=> Diphosphate + Thiamin monophosphate (R03223, EC 2.5.1.3). Catalysed by thiamine-phosphate pyrophosphorylase: GVO57_03310, GVO57_06990.
- Menaquinone => Menaquinol. Menaquinone + H+ + NADH <=> Menaquinol + NAD+ (R02964, EC 1.6.5.2). Catalysed by NAD(P)H dehydrogenase (quinone): wrbA; NAD(P)H dehydrogenase (quinone): GVO57_09920.
- NAD+ => NADP+. ATP + NAD+ <=> ADP + NADP+ (R00104, EC 2.7.1.23). Catalysed by NAD+ kinase: GVO57_09790.
- Dihydrofolate <=> Folate. Dihydrofolate + NAD+ <=> Folate + NADH + H+ (R02235, EC 1.5.1.3). Catalysed by dihydrofolate reductase: GVO57_06825.
- Folate => Tetrahydrofolate. Tetrahydrofolate + 2 NAD+ <=> Folate + 2 NADH + 2 H+ (R00937, EC 1.5.1.3). Catalysed by dihydrofolate reductase: GVO57_06825.
- Tetrahydrofolate <=> THF-L-glutamate. ATP + Tetrahydrofolate + L-Glutamate <=> ADP + Orthophosphate + THF-L-glutamate (R00942, EC 6.3.2.17). Catalysed by dihydrofolate synthase / folylpolyglutamate synthase: GVO57_12595.
- Folate => Tetrahydrofolate. Tetrahydrofolate + 2 NADP+ <=> Folate + 2 NADPH + 2 H+ (R00940, EC 1.5.1.3). Catalysed by dihydrofolate reductase: GVO57_06825.
- Dihydrofolate <=> Folate. Dihydrofolate + NADP+ <=> Folate + NADPH + H+ (R02236, EC 1.5.1.3). Catalysed by dihydrofolate reductase: GVO57_06825.
- UDP-glucuronate <=> UDP-D-galacturonate (R01385, EC 5.1.3.6). Catalysed by UDP-glucuronate 4-epimerase: GVO57_10095.
- 4-Amino-5-hydroxymethyl-2-methylpyrimidine => 4-Amino-2-methyl-5-(phosphooxymethyl)pyrimidine. ATP + 4-Amino-5-hydroxymethyl-2-methylpyrimidine <=> ADP + 4-Amino-2-methyl-5-(phosphooxymethyl)pyrimidine (R03471, EC 2.7.1.49). Catalysed by hydroxymethylpyrimidine/phosphomethylpyrimidine kinase: thiD.
- Enzyme N6-(dihydrolipoyl)lysine <=> Enzyme N6-(lipoyl)lysine. Enzyme N6-(dihydrolipoyl)lysine + NAD+ <=> Enzyme N6-(lipoyl)lysine + NADH + H+ (R07618, EC 1.8.1.4). Catalysed by dihydrolipoyl dehydrogenase: lpdA (GVO57_07920), lpdA (GVO57_11775).
- L-Methionine => S-Adenosyl-L-methionine. Orthophosphate + Diphosphate + S-Adenosyl-L-methionine <=> ATP + L-Methionine + H2O (R00177, EC 2.5.1.6). Catalysed by S-adenosylmethionine synthetase: GVO57_06555.
- Cob(I)alamin => Cobamide coenzyme. ATP + Cob(I)alamin <=> Triphosphate + Cobamide coenzyme (R01492, EC 2.5.1.17). Catalysed by cob(I)alamin adenosyltransferase: GVO57_00770; cob(I)alamin adenosyltransferase: cobO.
- 3-(4-Hydroxyphenyl)pyruvate => Homogentisate. 3-(4-Hydroxyphenyl)pyruvate + Oxygen <=> Homogentisate + CO2 (R02521, EC 1.13.11.27). Catalysed by 4-hydroxyphenylpyruvate dioxygenase: hppD (GVO57_02240).
- L-Cysteine => [Enzyme]-S-sulfanylcysteine. [Enzyme]-cysteine + L-Cysteine <=> [Enzyme]-S-sulfanylcysteine + L-Alanine (R07460, EC 2.8.1.7). Catalysed by cysteine desulfurase: GVO57_08240.
- 7,8-Dihydrobiopterin => Tetrahydrobiopterin. Tetrahydrobiopterin + NADP+ <=> 7,8-Dihydrobiopterin + NADPH + H+ (R11765, EC 1.5.1.3). Catalysed by dihydrofolate reductase: GVO57_06825.
- THF-polyglutamate <=> THF-polyglutamate. ATP + THF-polyglutamate(n) + L-Glutamate <=> ADP + Orthophosphate + THF-polyglutamate(n+1) (R04241, EC 6.3.2.17). Catalysed by dihydrofolate synthase / folylpolyglutamate synthase: GVO57_12595.

This pathway is Biosynthesis of cofactors - Sphingomonas changnyeongensis.
KEGG pathway schy01240
Class: Pathway map

Modules complete in this genome:
- Tetrahydrofolate biosynthesis, GTP => THF (M00126)
- Adenine ribonucleotide biosynthesis, IMP => ADP,ATP (M00049)
- C1-unit interconversion, prokaryotes (M00140)
- NAD biosynthesis, aspartate => quinolinate => NAD (M00115)
- Glutathione biosynthesis, glutamate => glutathione (M00118)
- Cobalamin biosynthesis, cobyrinate a,c-diamide => cobalamin (M00122)
- Lipoic acid biosynthesis, plants and bacteria, octanoyl-ACP => dihydrolipoyl-E2/H (M00881)
- Molybdenum cofactor biosynthesis, GTP => molybdenum cofactor (M00880)
